iYL1228 strain model iKP_SK1193: Reactions with no subsystem
Organism: Klebsiella pneumoniae strain iKP_SK1193
6 reactions and 8 genes.

- L-Glutamate 5-phosphate + H+ + NADH → L-Glutamate 5-semialdehyde + NAD+ + Phosphate in the cytosol. Glutamate 5 semialdehyde dehydrogenase (EC 1.2.1.41), encoded by KPSK_05749.
- ATP C10H12N5O13P3 + 2 H+ + NMN C11H14N2O8P → NAD+ + Diphosphate in the cytosol. ATP:nicotinamide-nucleotide adenylyltransferase (EC 2.7.7.1, 2.7.7.18), encoded by KPSK_05683.
- H2O + Penicillin C9H11N2O4S → H+ + Penicilloic acid C9H12N2O5S in the cytosol. Beta lactamase (EC 3.5.2.6), encoded by KPHM_05455 or KPHM_05482 or KPHM_04966.
- S-Adenosyl-L-methionine + Cytosine → 5-Methylcytosine + S-Adenosyl-L-homocysteine + H+ in the cytosol. Cytosine 5 methyltransferase (EC 2.1.1.37), encoded by KPHM_05464.
- FAD + L-Malate → FADH2 + Oxaloacetate in the cytosol. (S)-Malate:(acceptor) oxidoreductase (EC 1.1.5.4), encoded by KPSF_05539.
- Folate + H+ + NADH → 7,8-Dihydrofolate + NAD+ in the cytosol. Dihydrofolate:NAD+ oxidoreductase (EC 1.5.1.3), encoded by KPSF_05439.